AGORA2 Eubacterium sp SB2: Terpenoid backbone biosynthesis
Organism: Eubacterium sp SB2
15 reactions and 13 genes.

- Glyceraldehyde 3-phosphate + H+ + Pyruvate => CO2 + 1-deoxy-D-xylulose 5-phosphate in the cytosol. 1-deoxy-D-xylulose 5-phosphate synthase (EC 4.1.3.37), encoded by BN1938_RS21225.
- 1-deoxy-D-xylulose 5-phosphate + H+ + NADPH <=> 2-C-methyl-D-erythritol 4-phosphate + NADP+ in the cytosol. 1-deoxy-D-xylulose reductoisomerase, reversible (EC 1.1.1.267), encoded by BN1938_RS00185.
- 2-C-methyl-D-erythritol 4-phosphate + CTP + H+ => 4-(cytidine 5-diphospho)-2-C-methyl-D-erythritol + Diphosphate in the cytosol. 2-C-methyl-D-erythritol 4-phosphate cytidylyltransferase (EC 2.7.7.60), encoded by BN1938_RS09640.
- 4-(cytidine 5-diphospho)-2-C-methyl-D-erythritol + ATP => 2-phospho-4-(cytidine 5-diphospho)-2-C-methyl-D-erythritol + ADP + H+ in the cytosol. 4-(cytidine 5-diphospho)-2-C-methyl-D-erythritol kinase (EC 2.7.1.148), encoded by BN1938_RS11225.
- 2-phospho-4-(cytidine 5-diphospho)-2-C-methyl-D-erythritol => 2-C-methyl-D-erythritol 2,4-cyclodiphosphate + CMP in the cytosol. 2-C-methyl-D-erythritol 2,4-cyclodiphosphate synthase (EC 4.6.1.12), encoded by BN1938_RS19375.
- 2-C-methyl-D-erythritol 2,4-cyclodiphosphate + 2 Reduced ferredoxin + 2 H+ => 2 Oxidized ferredoxin + 1-hydroxy-2-methyl-2-(E)-butenyl 4-diphosphate + H2O in the cytosol. (E)-4-hydroxy-3-methylbut-2-en-1-yl-diphosphate:oxidized ferredoxin oxidoreductase (hydrating), no gene assigned.
- 1-hydroxy-2-methyl-2-(E)-butenyl 4-diphosphate + H+ + NADH => Dimethylallyl diphosphate + H2O + NAD+ in the cytosol. 1-hydroxy-2-methyl-2-(E)-butenyl 4-diphosphate reductase (dmpp) (EC 1.17.1.2), encoded by BN1938_RS20955.
- 1-hydroxy-2-methyl-2-(E)-butenyl 4-diphosphate + H+ + NADPH => H2O + Isopentenyl diphosphate + NADP+ in the cytosol. isopentenyl-diphosphateNAD(P)+ oxidoreductase (EC 1.17.1.2), encoded by BN1938_RS20955.
- 2-trans,6-trans,10-trans-geranylgeranyl diphosphate(3-) + Isopentenyl diphosphate => all-trans-Pentaprenyl diphosphate + Diphosphate in the cytosol. geranylgeranyltranstransferase (EC 2.5.1.81), encoded by BN1938_RS20900.
- Isopentenyl diphosphate + all-trans-Pentaprenyl diphosphate => all-trans-Hexaprenyl diphosphate + Diphosphate in the cytosol. trans-pentaprenyltranstransferase (EC 2.5.1.90), encoded by BN1938_RS20900.
- all-trans-Hexaprenyl diphosphate + Isopentenyl diphosphate => all-trans-Heptaprenyl diphosphate + Diphosphate in the cytosol. trans-hexaprenyltranstransferase (EC 2.5.1.30), encoded by BN1938_RS20900.
- all-trans-Heptaprenyl diphosphate + Isopentenyl diphosphate => all-trans-Octaprenyl diphosphate + Diphosphate in the cytosol. all-trans-Heptaprenyltransferase (EC 2.5.1.90), no gene assigned.
- 7 Isopentenyl diphosphate + trans,trans,cis-Geranylgeranyl diphosphate => 7 Diphosphate + Undecaprenyl diphosphate in the cytosol. di-trans,poly-cis-Decaprenyl-diphosphate:isopentenyl-diphosphate (EC 2.5.1.31), no gene assigned.
- Farnesyl diphosphate + 4 Isopentenyl diphosphate => all-trans-Heptaprenyl diphosphate + 4 Diphosphate in the cytosol. prenyl transferase (EC 2.5.1.30), encoded by BN1938_RS20900.
- ATP + 1-deoxy-D-xylulose => ADP + 1-deoxy-D-xylulose 5-phosphate + H+ in the cytosol. 1-Deoxy-D-xylulose kinase (EC 2.7.1), encoded by BN1938_RS11335 or BN1938_RS08010 or BN1938_RS11595 or BN1938_RS12005 or BN1938_RS15290 or BN1938_RS19580.